One subsystem of C_beijerinckii_13821 (DriesClose/Validation-PaRMMoSaHN), a genome-scale metabolic model of an organism or community that the file does not name: 6 reactions and 4 genes.

1. L-Tryptophan:2-oxoglutarate aminotransferase, EC 2.6.1.1, 2.6.1.57, 2.6.1.27
   2-Oxoglutarate + L-Tryptophan <-> L-Glutamate + Indolepyruvate  (cytosol)
   Genes: EGBHEG_00200 or EGBHEG_09735 or EGBHEG_10665
   KEGG R00684; MetaNetX MNXR104947

2. L-Phenylalanine:2-oxoglutarate aminotransferase, EC 2.6.1.1, 2.6.1.57, 2.6.1.27
   2-Oxoglutarate + L-Phenylalanine <-> L-Glutamate + Phenylpyruvate  (cytosol)
   Genes: EGBHEG_00200 or EGBHEG_09735 or EGBHEG_10665
   MetaNetX MNXR102631

3. 5-Hydroxy-L-tryptophan:2-oxoglutarate aminotransferase, EC 2.6.1.1, 2.6.1.57, 2.6.1.27
   2-Oxoglutarate + 5-Hydroxy-L-tryptophan <-> L-Glutamate + 5-Hydroxyindolepyruvate  (cytosol)
   Genes: EGBHEG_00200 or EGBHEG_09735 or EGBHEG_10665
   MetaNetX MNXR107675

4. L-arogenate hydro-lyase (decarboxylating; L-phenylalanine-forming), EC 4.2.1.51
   H+ + Pretyrosine -> H2O + CO2 + L-Phenylalanine  (cytosol)
   Genes: EGBHEG_08280
   KEGG R00691; MetaNetX MNXR95958

5. Chorismate pyruvatemutase, EC 5.4.99.5
   Chorismate -> Prephenate  (cytosol)
   Genes: EGBHEG_08280
   KEGG R01715; MetaNetX MNXR96708

6. prephenate hydro-lyase (decarboxylating; phenylpyruvate-forming), EC 4.2.1.51
   H+ + Prephenate -> H2O + CO2 + Phenylpyruvate  (cytosol)
   Genes: EGBHEG_08280
   MetaNetX MNXR103123

Genes: EGBHEG_00200, EGBHEG_09735, EGBHEG_10665, EGBHEG_08280

Subsystem: L-phenylalanine biosynthesis I